A KEGG organism pathway
Organism: Mycobacterium tuberculosis 7199-99 (Prokaryotes > Bacteria > Actinomycetota > Mycobacterium)
The steps and any description are KEGG's general ones. This genome's genes are matched to them by orthology.
Only part of this genome's gene assignments is listed here.

[Reactions]
Long-chain acyl-CoA + Primary alcohol => Wax ester. Long-chain acyl-CoA + Long-chain alcohol <=> CoA + Wax ester (R13459, EC 2.3.1.75). Catalysed by wax synthase / diacylglycerol O-acyltransferase: MT7199_0225, MT7199_0914, MT7199_1456, MT7199_1787, MT7199_2310, MT7199_2515, MT7199_3121, MT7199_3122, tgs1 (MT7199_3168), MT7199_3276, MT7199_3419, MT7199_3541, MT7199_3801, MT7199_3807.

Name of this pathway: Cutin, suberine and wax biosynthesis - Mycobacterium tuberculosis 7199-99
KEGG pathway mtub00073
Class: Metabolism > Lipid metabolism
